A KEGG organism pathway
Organism: Borreliella burgdorferi B31 (Prokaryotes > Bacteria > Spirochaetota > Borreliella)
The steps and any description are KEGG's general ones. This genome's genes are matched to them by orthology.

Reaction sequence 1 (genes listed for only part of it)
Step 1: Tetrahydrofolate <=> 5,10-Methylenetetrahydrofolate. 5,10-Methylenetetrahydrofolate + Glycine + H2O <=> Tetrahydrofolate + L-Serine (R00945, EC 2.1.2.1). Catalysed by glycine hydroxymethyltransferase: glyA (BB_0601).
Step 2: 5,10-Methylenetetrahydrofolate <=> 5,10-Methenyltetrahydrofolate. 5,10-Methylenetetrahydrofolate + NADP+ <=> 5,10-Methenyltetrahydrofolate + NADPH (R01220, EC 1.5.1.5). Catalysed by methylenetetrahydrofolate dehydrogenase (NADP+) / methenyltetrahydrofolate cyclohydrolase: BB_0026.
Step 3: 5,10-Methenyltetrahydrofolate <=> 10-Formyltetrahydrofolate. 5,10-Methenyltetrahydrofolate + H2O <=> 10-Formyltetrahydrofolate + H+ (R01655, EC 3.5.4.9). Catalysed by methylenetetrahydrofolate dehydrogenase (NADP+) / methenyltetrahydrofolate cyclohydrolase: BB_0026.
Step 4: 10-Formyltetrahydrofolate <=> Tetrahydrofolate. Reaction R00943. No gene is listed for this step.

Further reactions
* 10-Formyltetrahydrofolate => Tetrahydrofolate. L-Methionyl-tRNA + 10-Formyltetrahydrofolate <=> Tetrahydrofolate + N-Formylmethionyl-tRNA (R03940, EC 2.1.2.9). Catalysed by methionyl-tRNA formyltransferase: fmt (BB_0064).

Name of this pathway: One carbon pool by folate - Borreliella burgdorferi B31
KEGG pathway bbu00670
Class: Metabolism > Metabolism of cofactors and vitamins
